Biosynthesis of cofactors - Pseudonocardia sp. HH130629-09 (part 1 of 2)
KEGG pathway pseh01240
Organism: Pseudonocardia sp. HH130629-09 (Prokaryotes > Bacteria > Actinomycetota > Pseudonocardia)
Genes are placed on KEGG's reference pathway by orthology. The organism may not use every step.
Class: Pathway map

## Heme biosynthesis, bacteria, glutamyl-tRNA => coproporphyrin III => heme (module M00926, complete in this genome)
1) L-Glutamyl-tRNA(Glu) => (S)-4-Amino-5-oxopentanoate. L-Glutamyl-tRNA(Glu) + NADPH + H+ <=> (S)-4-Amino-5-oxopentanoate + tRNA(Glu) + NADP+ (R04109, EC 1.2.1.70). Catalysed by glutamyl-tRNA reductase: XF36_00480.
2) (S)-4-Amino-5-oxopentanoate => 5-Aminolevulinate. 5-Aminolevulinate <=> (S)-4-Amino-5-oxopentanoate (R02272, EC 5.4.3.8). Catalysed by glutamate-1-semialdehyde 2,1-aminomutase: XF36_00505.
3) 5-Aminolevulinate => Porphobilinogen. 2 5-Aminolevulinate <=> Porphobilinogen + 2 H2O (R00036, EC 4.2.1.24). Catalysed by porphobilinogen synthase: XF36_00495.
4) Porphobilinogen => Hydroxymethylbilane. 4 Porphobilinogen + H2O <=> Hydroxymethylbilane + 4 Ammonia (R00084, EC 2.5.1.61). Catalysed by hydroxymethylbilane synthase: XF36_00485.
5) Hydroxymethylbilane => Uroporphyrinogen III. Hydroxymethylbilane <=> Uroporphyrinogen III + H2O (R03165, EC 4.2.1.75). Catalysed by uroporphyrinogen-III synthase: XF36_19990; uroporphyrinogen III methyltransferase / synthase: XF36_00490.
6) Uroporphyrinogen III => Coproporphyrinogen III. Uroporphyrinogen III <=> Coproporphyrinogen III + 4 CO2 (R03197, EC 4.1.1.37). Catalysed by uroporphyrinogen decarboxylase: XF36_15260.
7) Coproporphyrinogen III => Coproporphyrin III. Coproporphyrinogen III + 3 Oxygen <=> Coproporphyrin III + 3 Hydrogen peroxide (R04178, EC 1.3.3.15). Catalysed by protoporphyrinogen/coproporphyrinogen III oxidase: XF36_15255.
8) Coproporphyrin III => Fe-coproporphyrin III. Fe-coproporphyrin III + 2 H+ <=> Coproporphyrin III + Fe2+ (R11329, EC 4.99.1.9). Catalysed by protoporphyrin/coproporphyrin ferrochelatase: XF36_09275.
9) Fe-coproporphyrin III => Heme. Fe-coproporphyrin III + 2 Hydrogen peroxide <=> Heme + 2 CO2 + 4 H2O (R11522, EC 1.3.98.5). Catalysed by hydrogen peroxide-dependent heme synthase: XF36_15250.

## Siroheme biosynthesis, glutamyl-tRNA => siroheme (module M00846, complete in this genome)
1) L-Glutamyl-tRNA(Glu) => (S)-4-Amino-5-oxopentanoate. Reaction R04109 (XF36_00480), as in step 1 of module M00926.
2) (S)-4-Amino-5-oxopentanoate => 5-Aminolevulinate. Reaction R02272 (XF36_00505), as in step 2 of module M00926.
3) 5-Aminolevulinate => Porphobilinogen. Reaction R00036 (XF36_00495), as in step 3 of module M00926.
4) Porphobilinogen => Hydroxymethylbilane. Reaction R00084 (XF36_00485), as in step 4 of module M00926.
5) Hydroxymethylbilane => Uroporphyrinogen III. Reaction R03165 (XF36_19990, XF36_00490), as in step 5 of module M00926.
6) Uroporphyrinogen III => Precorrin 2. 2 S-Adenosyl-L-methionine + Uroporphyrinogen III <=> 2 S-Adenosyl-L-homocysteine + Precorrin 2 (R03194, EC 2.1.1.107). Catalysed by uroporphyrin-III C-methyltransferase / precorrin-2 dehydrogenase / sirohydrochlorin ferrochelatase: XF36_07895; uroporphyrinogen III methyltransferase / synthase: XF36_00490.
7) Precorrin 2 => Sirohydrochlorin. Precorrin 2 + NAD+ <=> Sirohydrochlorin + NADH + H+ (R03947, EC 1.3.1.76). Catalysed by uroporphyrin-III C-methyltransferase / precorrin-2 dehydrogenase / sirohydrochlorin ferrochelatase: XF36_07895.
8) Sirohydrochlorin => Siroheme. Siroheme + 2 H+ <=> Fe2+ + Sirohydrochlorin (R02864, EC 4.99.1.4). Catalysed by uroporphyrin-III C-methyltransferase / precorrin-2 dehydrogenase / sirohydrochlorin ferrochelatase: XF36_07895.

## Pyrimidine ribonucleotide biosynthesis, UMP => UDP/UTP,CDP/CTP (module M00052, complete in this genome)
1) UMP <=> UDP. ATP + UMP <=> ADP + UDP (R00158, EC 2.7.4.22). Catalysed by uridylate kinase: pyrH (XF36_10535).
2) UDP <=> UTP. ATP + UDP <=> ADP + UTP (R00156, EC 2.7.4.6). Catalysed by nucleoside-diphosphate kinase: XF36_17165.
3) UTP => CTP. ATP + UTP + Ammonia <=> ADP + Orthophosphate + CTP (R00571, EC 6.3.4.2). Catalysed by CTP synthase: XF36_14020. Alternatively: ATP + UTP + L-Glutamine + H2O <=> ADP + Orthophosphate + CTP + L-Glutamate (R00573, EC 6.3.4.2). Catalysed by CTP synthase: XF36_14020.
4) CTP <=> CDP. ATP + CDP <=> ADP + CTP (R00570, EC 2.7.4.6). Catalysed by nucleoside-diphosphate kinase: XF36_17165.

## NAD biosynthesis, aspartate => quinolinate => NAD (module M00115, complete in this genome)
1) L-Aspartate => Iminoaspartate. L-Aspartate + Oxygen <=> Iminoaspartate + Hydrogen peroxide (R00481, EC 1.4.3.16). Catalysed by L-aspartate oxidase: XF36_15545.
2) Iminoaspartate => Quinolinate. Quinolinate + 2 H2O + Orthophosphate <=> Iminoaspartate + Glycerone phosphate (R04292, EC 2.5.1.72). Catalysed by quinolinate synthase: XF36_15550.
3) Quinolinate => Nicotinate D-ribonucleotide. Nicotinate D-ribonucleotide + Diphosphate + CO2 <=> Quinolinate + 5-Phospho-alpha-D-ribose 1-diphosphate (R03348, EC 2.4.2.19). Catalysed by nicotinate-nucleotide pyrophosphorylase (carboxylating): XF36_15540.
4) Nicotinate D-ribonucleotide => Deamino-NAD+. ATP + Nicotinate D-ribonucleotide <=> Diphosphate + Deamino-NAD+ (R03005, EC 2.7.7.18). Catalysed by nicotinate-nucleotide adenylyltransferase: XF36_16990.
5) Deamino-NAD+ => NAD+. ATP + Deamino-NAD+ + L-Glutamine + H2O <=> AMP + Diphosphate + NAD+ + L-Glutamate (R00257, EC 6.3.5.1). Catalysed by NAD+ synthase (glutamine-hydrolysing): nadE (XF36_02580).

## Pantothenate biosynthesis, valine/L-aspartate => pantothenate (module M00119, complete in this genome)
1) L-Valine <=> 3-Methyl-2-oxobutanoic acid. L-Valine + 2-Oxoglutarate <=> 3-Methyl-2-oxobutanoic acid + L-Glutamate (R01214, EC 2.6.1.42). Catalysed by branched-chain amino acid aminotransferase: XF36_08805.
2) 3-Methyl-2-oxobutanoic acid => 2-Dehydropantoate. 5,10-Methylenetetrahydrofolate + 3-Methyl-2-oxobutanoic acid + H2O <=> Tetrahydrofolate + 2-Dehydropantoate (R01226, EC 2.1.2.11). Catalysed by 3-methyl-2-oxobutanoate hydroxymethyltransferase: XF36_08630.
3) 2-Dehydropantoate => (R)-Pantoate. (R)-Pantoate + NADP+ <=> 2-Dehydropantoate + NADPH + H+ (R02472, EC 1.1.1.169). Catalysed by 2-dehydropantoate 2-reductase: XF36_26520, XF36_27200.
4) New starting compound: L-Aspartate => beta-Alanine. L-Aspartate <=> beta-Alanine + CO2 (R00489, EC 4.1.1.11). Catalysed by aspartate 1-decarboxylase: XF36_12540, XF36_13505, XF36_13595, XF36_26270.
5) (R)-Pantoate + beta-Alanine => Pantothenate. ATP + (R)-Pantoate + beta-Alanine <=> AMP + Diphosphate + Pantothenate (R02473, EC 6.3.2.1). Catalysed by pantoate--beta-alanine ligase: XF36_26265.

## Coenzyme A biosynthesis, pantothenate => CoA (module M00120, complete in this genome)
1) Pantothenate => D-4'-Phosphopantothenate. ATP + Pantothenate <=> ADP + D-4'-Phosphopantothenate (R03018, EC 2.7.1.33). Catalysed by type I pantothenate kinase: XF36_10820; type III pantothenate kinase: XF36_26275.
2) D-4'-Phosphopantothenate => (R)-4'-Phosphopantothenoyl-L-cysteine. CTP + D-4'-Phosphopantothenate + L-Cysteine <=> CMP + Diphosphate + (R)-4'-Phosphopantothenoyl-L-cysteine (R04231, EC 6.3.2.5). Catalysed by phosphopantothenoylcysteine decarboxylase / phosphopantothenate---cysteine ligase: XF36_11330.
3) (R)-4'-Phosphopantothenoyl-L-cysteine => Pantetheine 4'-phosphate. (R)-4'-Phosphopantothenoyl-L-cysteine <=> Pantetheine 4'-phosphate + CO2 (R03269, EC 4.1.1.36). Catalysed by phosphopantothenoylcysteine decarboxylase / phosphopantothenate---cysteine ligase: XF36_11330.
4) Pantetheine 4'-phosphate => Dephospho-CoA. ATP + Pantetheine 4'-phosphate <=> Diphosphate + Dephospho-CoA (R03035, EC 2.7.7.3). Catalysed by pantetheine-phosphate adenylyltransferase: XF36_06970.
5) Dephospho-CoA => CoA. ATP + Dephospho-CoA <=> ADP + CoA (R00130, EC 2.7.1.24). Catalysed by dephospho-CoA kinase: coaE (XF36_14355).

## Biotin biosynthesis, pimeloyl-ACP/CoA => biotin (module M00123, complete in this genome)
1) Pimeloyl-[acyl-carrier protein] => 8-Amino-7-oxononanoate. Pimeloyl-[acyl-carrier protein] + L-Alanine <=> 8-Amino-7-oxononanoate + Acyl-carrier protein + CO2 (R10124, EC 2.3.1.47). Catalysed by 8-amino-7-oxononanoate synthase: XF36_15595.
2) New starting compound: Pimeloyl-CoA => 8-Amino-7-oxononanoate. Pimeloyl-CoA + L-Alanine <=> 8-Amino-7-oxononanoate + CoA + CO2 (R03210, EC 2.3.1.47). Catalysed by 8-amino-7-oxononanoate synthase: XF36_15595.
3) 8-Amino-7-oxononanoate => 7,8-Diaminononanoate. S-Adenosyl-L-methionine + 8-Amino-7-oxononanoate <=> S-Adenosyl-4-methylthio-2-oxobutanoate + 7,8-Diaminononanoate (R03231, EC 2.6.1.62). Catalysed by adenosylmethionine---8-amino-7-oxononanoate aminotransferase: XF36_15610.
4) 7,8-Diaminononanoate => Dethiobiotin. ATP + 7,8-Diaminononanoate + CO2 <=> ADP + Orthophosphate + Dethiobiotin (R03182, EC 6.3.3.3). Catalysed by dethiobiotin synthetase: XF36_15590.
5) Dethiobiotin => Biotin. Dethiobiotin + Sulfur donor + 2 S-Adenosyl-L-methionine + 2 e- + 2 H+ <=> Biotin + 2 L-Methionine + 2 5'-Deoxyadenosine (R01078, EC 2.8.1.6). Catalysed by biotin synthase: XF36_15585.

## Adenine ribonucleotide biosynthesis, IMP => ADP,ATP (module M00049, complete in this genome)
1) IMP => N6-(1,2-Dicarboxyethyl)-AMP. GTP + IMP + L-Aspartate <=> GDP + Orthophosphate + N6-(1,2-Dicarboxyethyl)-AMP (R01135, EC 6.3.4.4). Catalysed by adenylosuccinate synthase: XF36_27045.
2) N6-(1,2-Dicarboxyethyl)-AMP => AMP. N6-(1,2-Dicarboxyethyl)-AMP <=> Fumarate + AMP (R01083, EC 4.3.2.2). Catalysed by adenylosuccinate lyase: XF36_22950.
3) AMP => ADP. ATP + AMP <=> 2 ADP (R00127, EC 2.7.4.3). Catalysed by adenylate kinase: XF36_01280.
4) ADP => ATP. ATP + NDP <=> ADP + Nucleoside triphosphate (R00331, EC 2.7.4.6). Catalysed by nucleoside-diphosphate kinase: XF36_17165.

## Lipoic acid biosynthesis, plants and bacteria, octanoyl-ACP => dihydrolipoyl-E2/H (module M00881, complete in this genome)
1) Octanoyl-[acp] => [Lipoyl-carrier protein E2]-N6-octanoyl-L-lysine. Octanoyl-[acp] + Lipoyl-carrier protein E2 <=> [Lipoyl-carrier protein E2]-N6-octanoyl-L-lysine + Acyl-carrier protein (R12427, EC 2.3.1.181). Catalysed by lipoyl(octanoyl) transferase: XF36_08750.
2) [Lipoyl-carrier protein E2]-N6-octanoyl-L-lysine => Enzyme N6-(dihydrolipoyl)lysine. [Lipoyl-carrier protein E2]-N6-octanoyl-L-lysine + [Fe-S] cluster scaffold protein carrying a [4Fe-4S]2+ cluster + 2 S-Adenosyl-L-methionine + 2 Reduced [2Fe-2S] ferredoxin + 8 H+ <=> Enzyme N6-(dihydrolipoyl)lysine + [Fe-S] cluster scaffold protein + 2 Hydrogen sulfide + 4 Fe2+ + 2 L-Methionine + 2 5'-Deoxyadenosine + 2 Oxidized [2Fe-2S] ferredoxin (R12423, EC 2.8.1.8). Catalysed by lipoyl synthase: XF36_08735.
3) From the substrate of step 1: Octanoyl-[acp] => [Glycine cleavage system H]-N6-octanoyl-L-lysine. Octanoyl-[acp] + Glycine cleavage system H <=> [Glycine cleavage system H]-N6-octanoyl-L-lysine + Acyl-carrier protein (R12428, EC 2.3.1.181). Catalysed by lipoyl(octanoyl) transferase: XF36_08750.
4) [Glycine cleavage system H]-N6-octanoyl-L-lysine => Dihydrolipoylprotein. [Glycine cleavage system H]-N6-octanoyl-L-lysine + [Fe-S] cluster scaffold protein carrying a [4Fe-4S]2+ cluster + 2 S-Adenosyl-L-methionine + 2 Reduced [2Fe-2S] ferredoxin + 8 H+ <=> Dihydrolipoylprotein + [Fe-S] cluster scaffold protein + 2 Hydrogen sulfide + 4 Fe2+ + 2 L-Methionine + 2 5'-Deoxyadenosine + 2 Oxidized [2Fe-2S] ferredoxin (R12424, EC 2.8.1.8). Catalysed by lipoyl synthase: XF36_08735.

## Cobalamin biosynthesis, aerobic, uroporphyrinogen III => precorrin 2 => cobyrinate a,c-diamide (module M00925, partly present)
1) Uroporphyrinogen III => Precorrin 2. Reaction R03194 (XF36_07895, XF36_00490), as in step 6 of module M00846.
2) Precorrin 2 => Precorrin 3A. S-Adenosyl-L-methionine + Precorrin 2 <=> S-Adenosyl-L-homocysteine + Precorrin 3A + H+ (R03948, EC 2.1.1.130). Catalysed by precorrin-2 C20-methyltransferase / precorrin-3B C17-methyltransferase: XF36_14715.
3) Precorrin 3A => Precorrin 3B. Precorrin 3A + Oxygen + NADH + H+ <=> Precorrin 3B + NAD+ + H2O (R05217, EC 1.14.13.83). Catalysed by precorrin-3B synthase: XF36_14705.
4) Precorrin 3B => Precorrin 4. S-Adenosyl-L-methionine + Precorrin 3B <=> S-Adenosyl-L-homocysteine + Precorrin 4 (R05180, EC 2.1.1.131). Catalysed by precorrin-2 C20-methyltransferase / precorrin-3B C17-methyltransferase: XF36_14715.
5) Precorrin 4 => Precorrin 5. S-Adenosyl-L-methionine + Precorrin 4 <=> S-Adenosyl-L-homocysteine + Precorrin 5 (R05181, EC 2.1.1.133). Catalysed by precorrin-4/cobalt-precorrin-4 C11-methyltransferase: XF36_09765.
6) Precorrin 5 => Precorrin 6X. Precorrin 6X + Acetate + S-Adenosyl-L-homocysteine <=> Precorrin 5 + S-Adenosyl-L-methionine + H2O (R05219, EC 2.1.1.152). Catalysed by precorrin-6A synthase: XF36_07800.
7) Precorrin 6X => Precorrin 6Y. Precorrin 6Y + NADP+ <=> Precorrin 6X + NADPH + H+ (R05150, EC 1.3.1.54). Catalysed by precorrin-6A/cobalt-precorrin-6A reductase: XF36_14750.
8) Precorrin 6Y => Precorrin 8X. 2 S-Adenosyl-L-methionine + Precorrin 6Y <=> 2 S-Adenosyl-L-homocysteine + Precorrin 8X + CO2 (R05149, EC 2.1.1.132). Catalysed by precorrin-6B C5,15-methyltransferase / cobalt-precorrin-6B C5,C15-methyltransferase: XF36_09760.
9) Precorrin 8X <=> Hydrogenobyrinate (R05177, EC 5.4.99.61). Catalysed by precorrin-8X/cobalt-precorrin-8 methylmutase: cobH (XF36_14710).
10) Hydrogenobyrinate => Hydrogenobyrinate a,c diamide. Hydrogenobyrinate + 2 L-Glutamine + 2 ATP + 2 H2O <=> Hydrogenobyrinate a,c diamide + 2 Orthophosphate + 2 L-Glutamate + 2 ADP (R05224, EC 6.3.5.9). Catalysed by cobyrinic acid a,c-diamide synthase: XF36_07885.
11) Hydrogenobyrinate a,c diamide => Cob(II)yrinate a,c diamide. Hydrogenobyrinate a,c diamide + Cobalt ion + ATP + H2O <=> Cob(II)yrinate a,c diamide + Orthophosphate + ADP + H+ (R05227, EC 6.6.1.2). Catalysed by cobaltochelatase CobN: cobN (XF36_14615).

## Heme biosynthesis, plants and bacteria, glutamate => heme (module M00121, partly present)
1) L-Glutamate => L-Glutamyl-tRNA(Glu). tRNA(Glu) + L-Glutamate + ATP <=> L-Glutamyl-tRNA(Glu) + Diphosphate + AMP (R05578, EC 6.1.1.17). Catalysed by glutamyl-tRNA synthetase: XF36_18805.
2) L-Glutamyl-tRNA(Glu) => (S)-4-Amino-5-oxopentanoate. Reaction R04109 (XF36_00480), as in step 1 of module M00926.
3) (S)-4-Amino-5-oxopentanoate => 5-Aminolevulinate. Reaction R02272 (XF36_00505), as in step 2 of module M00926.
4) 5-Aminolevulinate => Porphobilinogen. Reaction R00036 (XF36_00495), as in step 3 of module M00926.
5) Porphobilinogen => Hydroxymethylbilane. Reaction R00084 (XF36_00485), as in step 4 of module M00926.
6) Hydroxymethylbilane => Uroporphyrinogen III. Reaction R03165 (XF36_19990, XF36_00490), as in step 5 of module M00926.
7) Uroporphyrinogen III => Coproporphyrinogen III. Reaction R03197 (XF36_15260), as in step 6 of module M00926.
8) Coproporphyrinogen III => Protoporphyrinogen IX. Reaction R03220 or R06895. No gene is listed for this step.
9) Protoporphyrinogen IX => Protoporphyrin. Protoporphyrinogen IX + 3 Oxygen <=> Protoporphyrin + 3 Hydrogen peroxide (R03222, EC 1.3.3.4). Catalysed by protoporphyrinogen/coproporphyrinogen III oxidase: XF36_15255.
10) Protoporphyrin => Heme. Protoporphyrin + Fe2+ <=> Heme + 2 H+ (R00310, EC 4.98.1.1). Catalysed by protoporphyrin/coproporphyrin ferrochelatase: XF36_09275.

## Riboflavin biosynthesis, plants and bacteria, GTP => riboflavin/FMN/FAD (module M00125, partly present)
1) GTP => 2,5-Diamino-6-(5-phospho-D-ribosylamino)pyrimidin-4(3H)-one. GTP + 4 H2O <=> Formate + 2,5-Diamino-6-(5-phospho-D-ribosylamino)pyrimidin-4(3H)-one + 2 Orthophosphate (R00425, EC 3.5.4.25). Catalysed by GTP cyclohydrolase II: XF36_21405; 3,4-dihydroxy 2-butanone 4-phosphate synthase / GTP cyclohydrolase II: XF36_21405, XF36_11280.
2) 2,5-Diamino-6-(5-phospho-D-ribosylamino)pyrimidin-4(3H)-one => 5-Amino-6-(5'-phosphoribosylamino)uracil. 2,5-Diamino-6-(5-phospho-D-ribosylamino)pyrimidin-4(3H)-one + H2O <=> 5-Amino-6-(5'-phosphoribosylamino)uracil + Ammonia (R03459, EC 3.5.4.26). Catalysed by diaminohydroxyphosphoribosylaminopyrimidine deaminase / 5-amino-6-(5-phosphoribosylamino)uracil reductase: XF36_11290.
3) 5-Amino-6-(5'-phosphoribosylamino)uracil => 5-Amino-6-(5'-phospho-D-ribitylamino)uracil. 5-Amino-6-(5'-phospho-D-ribitylamino)uracil + NADP+ <=> 5-Amino-6-(5'-phosphoribosylamino)uracil + NADPH + H+ (R03458, EC 1.1.1.193). Catalysed by diaminohydroxyphosphoribosylaminopyrimidine deaminase / 5-amino-6-(5-phosphoribosylamino)uracil reductase: XF36_11290.
4) 5-Amino-6-(5'-phospho-D-ribitylamino)uracil => 5-Amino-6-(1-D-ribitylamino)uracil. Reaction R07280. No gene is listed for this step.
5) New starting compound: D-Ribulose 5-phosphate => L-3,4-Dihydroxybutan-2-one 4-phosphate. D-Ribulose 5-phosphate <=> L-3,4-Dihydroxybutan-2-one 4-phosphate + Formate (R07281, EC 4.1.99.12). Catalysed by 3,4-dihydroxy 2-butanone 4-phosphate synthase / GTP cyclohydrolase II: XF36_21405, XF36_11280.
6) 5-Amino-6-(1-D-ribitylamino)uracil + L-3,4-Dihydroxybutan-2-one 4-phosphate => 6,7-Dimethyl-8-(D-ribityl)lumazine. 5-Amino-6-(1-D-ribitylamino)uracil + L-3,4-Dihydroxybutan-2-one 4-phosphate <=> 6,7-Dimethyl-8-(D-ribityl)lumazine + 2 H2O + Orthophosphate (R04457, EC 2.5.1.78). Catalysed by 6,7-dimethyl-8-ribityllumazine synthase: XF36_11275.
7) 6,7-Dimethyl-8-(D-ribityl)lumazine => Riboflavin. 2 6,7-Dimethyl-8-(D-ribityl)lumazine <=> Riboflavin + 5-Amino-6-(1-D-ribitylamino)uracil (R00066, EC 2.5.1.9). Catalysed by riboflavin synthase: XF36_11285.
8) Riboflavin => FMN. ATP + Riboflavin <=> ADP + FMN (R00549, EC 2.7.1.26). Catalysed by riboflavin kinase / FMN adenylyltransferase: XF36_07560.
9) FMN => FAD. ATP + FMN <=> Diphosphate + FAD (R00161, EC 2.7.7.2). Catalysed by riboflavin kinase / FMN adenylyltransferase: XF36_07560.

## Menaquinone biosynthesis, chorismate (+ polyprenyl-PP) => menaquinol (module M00116, partly present)
1) Chorismate <=> Isochorismate (R01717, EC 5.4.4.2). Catalysed by menaquinone-specific isochorismate synthase: XF36_00615.
2) Isochorismate => 2-Succinyl-5-enolpyruvyl-6-hydroxy-3-cyclohexene-1-carboxylate. Isochorismate + 2-Oxoglutarate <=> 2-Succinyl-5-enolpyruvyl-6-hydroxy-3-cyclohexene-1-carboxylate + CO2 (R08165, EC 2.2.1.9). Catalysed by 2-succinyl-5-enolpyruvyl-6-hydroxy-3-cyclohexene-1-carboxylate synthase: XF36_00610.
3) 2-Succinyl-5-enolpyruvyl-6-hydroxy-3-cyclohexene-1-carboxylate => (1R,6R)-6-Hydroxy-2-succinylcyclohexa-2,4-diene-1-carboxylate. Reaction R08166. No gene is listed for this step.
4) (1R,6R)-6-Hydroxy-2-succinylcyclohexa-2,4-diene-1-carboxylate => 2-Succinylbenzoate. 2-Succinylbenzoate + H2O <=> (1R,6R)-6-Hydroxy-2-succinylcyclohexa-2,4-diene-1-carboxylate (R04031, EC 4.2.1.113). Catalysed by o-succinylbenzoate synthase: XF36_04725.
5) 2-Succinylbenzoate => 2-Succinylbenzoyl-CoA. ATP + 2-Succinylbenzoate + CoA <=> AMP + Diphosphate + 2-Succinylbenzoyl-CoA (R04030, EC 6.2.1.26). Catalysed by o-succinylbenzoate---CoA ligase: XF36_00565.
6) 2-Succinylbenzoyl-CoA => 1,4-Dihydroxy-2-naphthoyl-CoA. 2-Succinylbenzoyl-CoA <=> 1,4-Dihydroxy-2-naphthoyl-CoA + H2O (R07263, EC 4.1.3.36). Catalysed by naphthoate synthase: XF36_00570.
7) 1,4-Dihydroxy-2-naphthoyl-CoA => 1,4-Dihydroxy-2-naphthoate. Reaction R07262. No gene is listed for this step.
8) 1,4-Dihydroxy-2-naphthoate + all-trans-Polyprenyl diphosphate => Demethylmenaquinol. all-trans-Polyprenyl diphosphate + 1,4-Dihydroxy-2-naphthoate <=> Demethylmenaquinol + Diphosphate + CO2 (R10757, EC 2.5.1.74). Catalysed by 1,4-dihydroxy-2-naphthoate polyprenyltransferase: XF36_00555.
9) Demethylmenaquinol => Menaquinol. Demethylmenaquinol + S-Adenosyl-L-methionine <=> Menaquinol + S-Adenosyl-L-homocysteine (R09736, EC 2.1.1.163). Catalysed by demethylmenaquinone methyltransferase / 2-methoxy-6-polyprenyl-1,4-benzoquinol methylase: XF36_00640.

## Cobalamin biosynthesis, cobyrinate a,c-diamide => cobalamin (module M00122, partly present)
1) Cob(II)yrinate a,c diamide => Adenosyl cobyrinate a,c diamide. 2 ATP + 2 Cob(II)yrinate a,c diamide + [Reduced NADPH---hemoprotein reductase] <=> 2 Triphosphate + 2 Adenosyl cobyrinate a,c diamide + [Oxidized NADPH---hemoprotein reductase] (R12184, EC 2.5.1.17). Catalysed by cob(I)alamin adenosyltransferase: XF36_19390; cob(I)alamin adenosyltransferase: XF36_07880.
2) Adenosyl cobyrinate a,c diamide => Adenosyl cobyrinate hexaamide. Adenosyl cobyrinate a,c diamide + 4 L-Glutamine + 4 ATP + 4 H2O <=> Adenosyl cobyrinate hexaamide + 4 L-Glutamate + 4 Orthophosphate + 4 ADP (R05225, EC 6.3.5.10). Catalysed by adenosylcobyric acid synthase: XF36_07870.
3) Adenosyl cobyrinate hexaamide => Adenosyl cobinamide. ATP + Adenosyl cobyrinate hexaamide + (R)-1-Aminopropan-2-ol <=> ADP + Orthophosphate + Adenosyl cobinamide (R07302, EC 6.3.1.10). Catalysed by adenosylcobinamide-phosphate synthase: XF36_07860.
4) Adenosyl cobinamide => Adenosyl cobinamide phosphate. Reaction R05221 or R06558. No gene is listed for this step.
* Alternative to steps 3-4: Adenosyl cobyrinate hexaamide => Adenosyl cobinamide phosphate. Adenosyl cobyrinate hexaamide + D-1-Aminopropan-2-ol O-phosphate + ATP <=> Adenosyl cobinamide phosphate + ADP + Orthophosphate (R06529, EC 6.3.1.10). Catalysed by adenosylcobinamide-phosphate synthase: XF36_07860.
